A KEGG organism pathway
Organism: Enterobacter cancerogenus (Prokaryotes > Bacteria > Enterobacteria > Enterobacter) (part 2 of 2)
Genes are placed on KEGG's reference pathway by orthology. The organism may not use every step.

Reaction sequence 9
8) 5-Methoxy-2-methyl-3-(all-trans-polyprenyl)benzene-1,4-diol => 3-Demethylubiquinol. 5-Methoxy-2-methyl-3-(all-trans-polyprenyl)benzene-1,4-diol + Prephenate + Acceptor <=> 3-Demethylubiquinol + Phenylpyruvate + CO2 + Reduced acceptor (R13441, EC 1.97.1.15). Catalysed by 2-(all-trans-polyprenyl)phenol 6-hydroxylase (prephenate) UbiU: CWI88_02670; 2-(all-trans-polyprenyl)phenol 6-hydroxylase (prephenate) UbiV: CWI88_02665.
9) 3-Demethylubiquinol => Ubiquinol. Reaction R12657 (CWI88_06975), as in step 9 of reaction sequence 5.

Reaction sequence 10
1) L-Aspartate => Iminoaspartate. L-Aspartate + Oxygen <=> Iminoaspartate + Hydrogen peroxide (R00481, EC 1.4.3.16). Catalysed by L-aspartate oxidase: CWI88_05665. Alternatively: L-Aspartate + NAD+ <=> Iminoaspartate + NADH + H+ (R07410, EC 1.4.1.21). Catalysed by aspartate dehydrogenase: CWI88_03910. Alternatively: L-Aspartate + NADP+ <=> Iminoaspartate + NADPH + H+ (R07407, EC 1.4.1.21). Catalysed by aspartate dehydrogenase: CWI88_03910.
2) Iminoaspartate => Quinolinate. Quinolinate + 2 H2O + Orthophosphate <=> Iminoaspartate + Glycerone phosphate (R04292, EC 2.5.1.72). Catalysed by quinolinate synthase: CWI88_15705.
3) Quinolinate => Nicotinate D-ribonucleotide. Nicotinate D-ribonucleotide + Diphosphate + CO2 <=> Quinolinate + 5-Phospho-alpha-D-ribose 1-diphosphate (R03348, EC 2.4.2.19). Catalysed by nicotinate-nucleotide pyrophosphorylase (carboxylating): CWI88_18425.
4) Nicotinate D-ribonucleotide => Deamino-NAD+. ATP + Nicotinate D-ribonucleotide <=> Diphosphate + Deamino-NAD+ (R03005, EC 2.7.7.18). Catalysed by nicotinate-nucleotide adenylyltransferase: CWI88_16150.
5) Deamino-NAD+ => NAD+. ATP + Deamino-NAD+ + Ammonia <=> AMP + Diphosphate + NAD+ (R00189, EC 6.3.1.5). Catalysed by NAD+ synthase: nadE (CWI88_13370).

Reaction sequence 11
1) D-Erythrose 4-phosphate <=> 4-Phospho-D-erythronate. D-Erythrose 4-phosphate + NAD+ + H2O <=> 4-Phospho-D-erythronate + NADH + H+ (R01825, EC 1.2.1.72). Catalysed by D-erythrose 4-phosphate dehydrogenase: CWI88_03970.
2) 4-Phospho-D-erythronate <=> 2-Oxo-3-hydroxy-4-phosphobutanoate. 4-Phospho-D-erythronate + NAD+ <=> 2-Oxo-3-hydroxy-4-phosphobutanoate + NADH + H+ (R04210, EC 1.1.1.290). Catalysed by erythronate-4-phosphate dehydrogenase: CWI88_06585.
3) 2-Oxo-3-hydroxy-4-phosphobutanoate <=> O-Phospho-4-hydroxy-L-threonine. O-Phospho-4-hydroxy-L-threonine + 2-Oxoglutarate <=> 2-Oxo-3-hydroxy-4-phosphobutanoate + L-Glutamate (R05085, EC 2.6.1.52). Catalysed by phosphoserine aminotransferase: CWI88_14675.
4) O-Phospho-4-hydroxy-L-threonine => 2-Amino-3-oxo-4-phosphonooxybutyrate. O-Phospho-4-hydroxy-L-threonine + NAD+ <=> 2-Amino-3-oxo-4-phosphonooxybutyrate + NADH + H+ (R05681, EC 1.1.1.262). Catalysed by 4-hydroxythreonine-4-phosphate dehydrogenase: pdxA (CWI88_18700).
5) 2-Amino-3-oxo-4-phosphonooxybutyrate => 3-Amino-2-oxopropyl phosphate. 2-Amino-3-oxo-4-phosphonooxybutyrate <=> 3-Amino-2-oxopropyl phosphate + CO2 (R07406, EC 1.1.1.262). Catalysed by 4-hydroxythreonine-4-phosphate dehydrogenase: pdxA.
6) 3-Amino-2-oxopropyl phosphate => Pyridoxine phosphate. 3-Amino-2-oxopropyl phosphate + 1-Deoxy-D-xylulose 5-phosphate <=> Pyridoxine phosphate + Orthophosphate + 2 H2O (R05838, EC 2.6.99.2). Catalysed by pyridoxine 5-phosphate synthase: CWI88_05720.
7) Pyridoxine phosphate => Pyridoxal phosphate. Pyridoxine phosphate + Oxygen <=> Hydrogen peroxide + Pyridoxal phosphate (R00278, EC 1.4.3.5). Catalysed by pyridoxamine 5'-phosphate oxidase: pdxH (CWI88_12760).

Reaction sequence 12
1) L-Glutamine => Carbamoyl phosphate. 2 ATP + L-Glutamine + HCO3- + H2O <=> 2 ADP + Orthophosphate + L-Glutamate + Carbamoyl phosphate (R00575, EC 6.3.5.5). Catalysed by carbamoyl-phosphate synthase large subunit: carB (CWI88_18750); carbamoyl-phosphate synthase small subunit: CWI88_18755.
2) Carbamoyl phosphate => N-Carbamoyl-L-aspartate. Carbamoyl phosphate + L-Aspartate <=> Orthophosphate + N-Carbamoyl-L-aspartate (R01397, EC 2.1.3.2). Catalysed by aspartate carbamoyltransferase catalytic subunit: CWI88_19665; aspartate carbamoyltransferase regulatory subunit: CWI88_19670.
3) N-Carbamoyl-L-aspartate => (S)-Dihydroorotate. (S)-Dihydroorotate + H2O <=> N-Carbamoyl-L-aspartate (R01993, EC 3.5.2.3). Catalysed by dihydroorotase: CWI88_14045, CWI88_19775.
4) (S)-Dihydroorotate => Orotate. (S)-Dihydroorotate + Quinone <=> Orotate + Hydroquinone (R01868, EC 1.3.5.2). Catalysed by dihydroorotate dehydrogenase: CWI88_14525.
5) Orotate + 5-Phospho-alpha-D-ribose 1-diphosphate => Orotidine 5'-phosphate. Orotidine 5'-phosphate + Diphosphate <=> Orotate + 5-Phospho-alpha-D-ribose 1-diphosphate (R01870, EC 2.4.2.10). Catalysed by orotate phosphoribosyltransferase: CWI88_00605.
6) Orotidine 5'-phosphate => UMP. Orotidine 5'-phosphate <=> UMP + CO2 (R00965, EC 4.1.1.23). Catalysed by orotidine-5'-phosphate decarboxylase: CWI88_10490.

Reaction sequence 13
1) UMP <=> UDP. ATP + UMP <=> ADP + UDP (R00158, EC 2.7.4.22). Catalysed by uridylate kinase: CWI88_18075.
2) UDP <=> UTP. ATP + UDP <=> ADP + UTP (R00156, EC 2.7.4.6). Catalysed by nucleoside-diphosphate kinase: CWI88_05945.
3) UTP => CTP. ATP + UTP + Ammonia <=> ADP + Orthophosphate + CTP (R00571, EC 6.3.4.2). Catalysed by CTP synthase: pyrG (CWI88_04585). Alternatively: ATP + UTP + L-Glutamine + H2O <=> ADP + Orthophosphate + CTP + L-Glutamate (R00573, EC 6.3.4.2). Catalysed by CTP synthase: pyrG.
4) CTP <=> CDP. ATP + CDP <=> ADP + CTP (R00570, EC 2.7.4.6). Catalysed by nucleoside-diphosphate kinase: CWI88_05945.

Reaction sequence 14
1) L-Valine <=> 3-Methyl-2-oxobutanoic acid. L-Valine + 2-Oxoglutarate <=> 3-Methyl-2-oxobutanoic acid + L-Glutamate (R01214, EC 2.6.1.42). Catalysed by branched-chain amino acid aminotransferase: CWI88_22030.
2) 3-Methyl-2-oxobutanoic acid => 2-Dehydropantoate. 5,10-Methylenetetrahydrofolate + 3-Methyl-2-oxobutanoic acid + H2O <=> Tetrahydrofolate + 2-Dehydropantoate (R01226, EC 2.1.2.11). Catalysed by 3-methyl-2-oxobutanoate hydroxymethyltransferase: panB (CWI88_18250).
3) 2-Dehydropantoate => (R)-Pantoate. (R)-Pantoate + NADP+ <=> 2-Dehydropantoate + NADPH + H+ (R02472, EC 1.1.1.169). Catalysed by 2-dehydropantoate 2-reductase: CWI88_17380.
4) New starting compound: L-Aspartate => beta-Alanine. L-Aspartate <=> beta-Alanine + CO2 (R00489, EC 4.1.1.11). Catalysed by aspartate 1-decarboxylase: panD (CWI88_18260).
5) (R)-Pantoate + beta-Alanine => Pantothenate. ATP + (R)-Pantoate + beta-Alanine <=> AMP + Diphosphate + Pantothenate (R02473, EC 6.3.2.1). Catalysed by pantoate--beta-alanine ligase: CWI88_18255.

Reaction sequence 15
1) Pantothenate => D-4'-Phosphopantothenate. ATP + Pantothenate <=> ADP + D-4'-Phosphopantothenate (R03018, EC 2.7.1.33). Catalysed by type I pantothenate kinase: CWI88_01115.
2) D-4'-Phosphopantothenate => (R)-4'-Phosphopantothenoyl-L-cysteine. CTP + D-4'-Phosphopantothenate + L-Cysteine <=> CMP + Diphosphate + (R)-4'-Phosphopantothenoyl-L-cysteine (R04231, EC 6.3.2.5). Catalysed by phosphopantothenoylcysteine decarboxylase / phosphopantothenate---cysteine ligase: coaBC (CWI88_00620).
3) (R)-4'-Phosphopantothenoyl-L-cysteine => Pantetheine 4'-phosphate. (R)-4'-Phosphopantothenoyl-L-cysteine <=> Pantetheine 4'-phosphate + CO2 (R03269, EC 4.1.1.36). Catalysed by phosphopantothenoylcysteine decarboxylase / phosphopantothenate---cysteine ligase: coaBC.
4) Pantetheine 4'-phosphate => Dephospho-CoA. ATP + Pantetheine 4'-phosphate <=> Diphosphate + Dephospho-CoA (R03035, EC 2.7.7.3). Catalysed by pantetheine-phosphate adenylyltransferase: CWI88_00645.
5) Dephospho-CoA => CoA. ATP + Dephospho-CoA <=> ADP + CoA (R00130, EC 2.7.1.24). Catalysed by dephospho-CoA kinase: CWI88_18450.

Reaction sequence 16
1) Pimeloyl-[acyl-carrier protein] => 8-Amino-7-oxononanoate. Pimeloyl-[acyl-carrier protein] + L-Alanine <=> 8-Amino-7-oxononanoate + Acyl-carrier protein + CO2 (R10124, EC 2.3.1.47). Catalysed by 8-amino-7-oxononanoate synthase: bioF (CWI88_15570).
2) New starting compound: Pimeloyl-CoA => 8-Amino-7-oxononanoate. Pimeloyl-CoA + L-Alanine <=> 8-Amino-7-oxononanoate + CoA + CO2 (R03210, EC 2.3.1.47). Catalysed by 8-amino-7-oxononanoate synthase: bioF.
3) 8-Amino-7-oxononanoate => 7,8-Diaminononanoate. S-Adenosyl-L-methionine + 8-Amino-7-oxononanoate <=> S-Adenosyl-4-methylthio-2-oxobutanoate + 7,8-Diaminononanoate (R03231, EC 2.6.1.62). Catalysed by adenosylmethionine---8-amino-7-oxononanoate aminotransferase: CWI88_15580.
4) 7,8-Diaminononanoate => Dethiobiotin. ATP + 7,8-Diaminononanoate + CO2 <=> ADP + Orthophosphate + Dethiobiotin (R03182, EC 6.3.3.3). Catalysed by dethiobiotin synthetase: CWI88_12465, bioD (CWI88_15560).
5) Dethiobiotin => Biotin. Dethiobiotin + Sulfur donor + 2 S-Adenosyl-L-methionine + 2 e- + 2 H+ <=> Biotin + 2 L-Methionine + 2 5'-Deoxyadenosine (R01078, EC 2.8.1.6). Catalysed by biotin synthase: CWI88_15575.

Reaction sequence 17
1) GTP => (8S)-3',8-Cyclo-7,8-dihydroguanosine 5'-triphosphate. GTP + S-Adenosyl-L-methionine + Reduced acceptor <=> (8S)-3',8-Cyclo-7,8-dihydroguanosine 5'-triphosphate + 5'-Deoxyadenosine + L-Methionine + Acceptor (R09394, EC 4.1.99.22). Catalysed by GTP 3',8-cyclase: CWI88_15545.
2) (8S)-3',8-Cyclo-7,8-dihydroguanosine 5'-triphosphate => Precursor Z. (8S)-3',8-Cyclo-7,8-dihydroguanosine 5'-triphosphate + H2O <=> Precursor Z + Diphosphate (R11372, EC 4.6.1.17). Catalysed by cyclic pyranopterin monophosphate synthase: moaC (CWI88_15535).
3) Precursor Z => Molybdopterin. Precursor Z + 2 Thiocarboxy-[sulfur-carrier protein] <=> Molybdopterin + 2 Sulfur-carrier protein (R09395, EC 2.8.1.12). Catalysed by molybdopterin synthase catalytic subunit: CWI88_15525.
4) Molybdopterin => Adenylated molybdopterin. ATP + Molybdopterin <=> Diphosphate + Adenylated molybdopterin (R09726, EC 2.7.7.75). Catalysed by molybdopterin adenylyltransferase: moaB (CWI88_15540); molybdopterin adenylyltransferase: CWI88_18885.
5) Adenylated molybdopterin => Molybdoenzyme molybdenum cofactor. Adenylated molybdopterin + Molybdate <=> Molybdoenzyme molybdenum cofactor + AMP + H2O (R09735, EC 2.10.1.1). Catalysed by molybdopterin molybdotransferase: CWI88_15210.

Reaction sequence 18
1) IMP => N6-(1,2-Dicarboxyethyl)-AMP. GTP + IMP + L-Aspartate <=> GDP + Orthophosphate + N6-(1,2-Dicarboxyethyl)-AMP (R01135, EC 6.3.4.4). Catalysed by adenylosuccinate synthase: CWI88_20145.
2) N6-(1,2-Dicarboxyethyl)-AMP => AMP. N6-(1,2-Dicarboxyethyl)-AMP <=> Fumarate + AMP (R01083, EC 4.3.2.2). Catalysed by adenylosuccinate lyase: CWI88_13690.
3) AMP => ADP. ATP + AMP <=> 2 ADP (R00127, EC 2.7.4.3). Catalysed by adenylate kinase: CWI88_17030.
4) ADP => ATP. ATP + NDP <=> ADP + Nucleoside triphosphate (R00331, EC 2.7.4.6). Catalysed by nucleoside-diphosphate kinase: CWI88_05945.

Reaction sequence 19
1) Octanoyl-[acp] => [Lipoyl-carrier protein E2]-N6-octanoyl-L-lysine. Octanoyl-[acp] + Lipoyl-carrier protein E2 <=> [Lipoyl-carrier protein E2]-N6-octanoyl-L-lysine + Acyl-carrier protein (R12427, EC 2.3.1.181). Catalysed by lipoyl(octanoyl) transferase: CWI88_16190.
2) [Lipoyl-carrier protein E2]-N6-octanoyl-L-lysine => Enzyme N6-(dihydrolipoyl)lysine. [Lipoyl-carrier protein E2]-N6-octanoyl-L-lysine + [Fe-S] cluster scaffold protein carrying a [4Fe-4S]2+ cluster + 2 S-Adenosyl-L-methionine + 2 Reduced [2Fe-2S] ferredoxin + 8 H+ <=> Enzyme N6-(dihydrolipoyl)lysine + [Fe-S] cluster scaffold protein + 2 Hydrogen sulfide + 4 Fe2+ + 2 L-Methionine + 2 5'-Deoxyadenosine + 2 Oxidized [2Fe-2S] ferredoxin (R12423, EC 2.8.1.8). Catalysed by lipoyl synthase: lipA (CWI88_16200).
3) From the substrate of step 1: Octanoyl-[acp] => [Glycine cleavage system H]-N6-octanoyl-L-lysine. Octanoyl-[acp] + Glycine cleavage system H <=> [Glycine cleavage system H]-N6-octanoyl-L-lysine + Acyl-carrier protein (R12428, EC 2.3.1.181). Catalysed by lipoyl(octanoyl) transferase: CWI88_16190.
4) [Glycine cleavage system H]-N6-octanoyl-L-lysine => Dihydrolipoylprotein. [Glycine cleavage system H]-N6-octanoyl-L-lysine + [Fe-S] cluster scaffold protein carrying a [4Fe-4S]2+ cluster + 2 S-Adenosyl-L-methionine + 2 Reduced [2Fe-2S] ferredoxin + 8 H+ <=> Dihydrolipoylprotein + [Fe-S] cluster scaffold protein + 2 Hydrogen sulfide + 4 Fe2+ + 2 L-Methionine + 2 5'-Deoxyadenosine + 2 Oxidized [2Fe-2S] ferredoxin (R12424, EC 2.8.1.8). Catalysed by lipoyl synthase: lipA.

Reaction sequence 20
1) L-Glutamate => gamma-L-Glutamyl-L-cysteine. ATP + L-Glutamate + L-Cysteine <=> ADP + Orthophosphate + gamma-L-Glutamyl-L-cysteine (R00894, EC 6.3.2.2). Catalysed by glutamate---cysteine ligase: gshA (CWI88_04970).
2) gamma-L-Glutamyl-L-cysteine => Glutathione. ATP + gamma-L-Glutamyl-L-cysteine + Glycine <=> ADP + Orthophosphate + Glutathione (R00497, EC 6.3.2.3). Catalysed by glutathione synthase: CWI88_03770.

Reaction sequence 21 (genes listed for only part of it)
1) Tetrahydrofolate => 5,10-Methylenetetrahydrofolate. 5,10-Methylenetetrahydrofolate + Glycine + H2O <=> Tetrahydrofolate + L-Serine (R00945, EC 2.1.2.1). Catalysed by glycine hydroxymethyltransferase: CWI88_05805.
2) 5,10-Methylenetetrahydrofolate <=> 5,10-Methenyltetrahydrofolate. 5,10-Methylenetetrahydrofolate + NADP+ <=> 5,10-Methenyltetrahydrofolate + NADPH (R01220, EC 1.5.1.5). Catalysed by methylenetetrahydrofolate dehydrogenase (NADP+) / methenyltetrahydrofolate cyclohydrolase: CWI88_16870.
3) 5,10-Methenyltetrahydrofolate <=> 10-Formyltetrahydrofolate. 5,10-Methenyltetrahydrofolate + H2O <=> 10-Formyltetrahydrofolate + H+ (R01655, EC 3.5.4.9). Catalysed by methylenetetrahydrofolate dehydrogenase (NADP+) / methenyltetrahydrofolate cyclohydrolase: CWI88_16870.
4) 10-Formyltetrahydrofolate => Tetrahydrofolate. Reaction R00943. No gene is listed for this step.

Further reactions
Cob(II)yrinate a,c diamide => Adenosyl cobyrinate a,c diamide. 2 ATP + 2 Cob(II)yrinate a,c diamide + [Reduced NADPH---hemoprotein reductase] <=> 2 Triphosphate + 2 Adenosyl cobyrinate a,c diamide + [Oxidized NADPH---hemoprotein reductase] (R12184, EC 2.5.1.17). Catalysed by cob(I)alamin adenosyltransferase: cobO (CWI88_10425).
Coproporphyrin III => Fe-coproporphyrin III. Fe-coproporphyrin III + 2 H+ <=> Coproporphyrin III + Fe2+ (R11329, EC 4.99.1.9). Catalysed by protoporphyrin/coproporphyrin ferrochelatase: CWI88_17025.
D-Fructose 6-phosphate => D-Mannose 6-phosphate. D-Mannose 6-phosphate <=> D-Fructose 6-phosphate (R00772, EC 5.3.1.8). Catalysed by mannose-6-phosphate isomerase: CWI88_12655.
D-Glucose 1-phosphate => UDP-glucose. UTP + D-Glucose 1-phosphate <=> Diphosphate + UDP-glucose (R00289, EC 2.7.7.9). Catalysed by UTP--glucose-1-phosphate uridylyltransferase: CWI88_07840, galU (CWI88_09745).
UDP-glucose => UDP-glucuronate. UDP-glucose + H2O + 2 NAD+ <=> UDP-glucuronate + 2 NADH + 2 H+ (R00286, EC 1.1.1.22). Catalysed by UDPglucose 6-dehydrogenase: CWI88_07950.
Thiamin monophosphate => Thiamine. Thiamin monophosphate + H2O <=> Thiamine + Orthophosphate (R02135, EC 3.1.3.1). Catalysed by alkaline phosphatase: CWI88_17605.
3-Aminopropanal => beta-Alanine. 3-Aminopropanal + NAD+ + H2O <=> beta-Alanine + NADH + H+ (R00904, EC 1.2.1.3). Catalysed by aldehyde dehydrogenase (NAD+): CWI88_19370.
8-Amino-7-(carboxyamino)nonanoate => Dethiobiotin. 8-Amino-7-(carboxyamino)nonanoate + ATP <=> Dethiobiotin + ADP + Orthophosphate (R12934, EC 6.3.3.3). Catalysed by dethiobiotin synthetase: CWI88_12465, bioD.
Chorismate => 4-Amino-4-deoxychorismate. Chorismate + L-Glutamine <=> 4-Amino-4-deoxychorismate + L-Glutamate (R01716, EC 2.6.1.85). Catalysed by para-aminobenzoate synthetase component II: CWI88_20850; para-aminobenzoate synthetase component I: pabB (CWI88_09345).
4-Amino-4-deoxychorismate => 4-Aminobenzoate. 4-Amino-4-deoxychorismate <=> 4-Aminobenzoate + Pyruvate (R05553, EC 4.1.3.38). Catalysed by 4-amino-4-deoxychorismate lyase: CWI88_13870.
Phylloquinone => Phylloquinol. Phylloquinone + NADH + H+ <=> Phylloquinol + NAD+ (R03816, EC 1.6.5.2). Catalysed by NAD(P)H dehydrogenase (quinone): CWI88_12155; NAD(P)H dehydrogenase (quinone): CWI88_14280; NAD(P)H dehydrogenase (quinone): CWI88_19990.
Heme => Heme O. Heme + H2O + trans,trans-Farnesyl diphosphate <=> Heme O + Diphosphate (R07411, EC 2.5.1.141). Catalysed by heme o synthase: CWI88_17320.
GTP => 7,8-Dihydroneopterin 3'-triphosphate. GTP + H2O <=> 7,8-Dihydroneopterin 3'-triphosphate + Formate (R00424, EC 3.5.4.16). Catalysed by GTP cyclohydrolase IA: CWI88_07340.
7,8-Dihydroneopterin 3'-triphosphate => 6-Pyruvoyltetrahydropterin. 7,8-Dihydroneopterin 3'-triphosphate <=> 6-Pyruvoyltetrahydropterin + Triphosphate (R04286, EC 4.2.3.12). Catalysed by 6-pyruvoyltetrahydropterin/6-carboxytetrahydropterin synthase: queD (CWI88_04600), queD (CWI88_19485).
4-Methyl-5-(2-phosphooxyethyl)thiazole + 4-Amino-5-hydroxymethyl-2-methylpyrimidine diphosphate => Thiamin monophosphate. 4-Amino-5-hydroxymethyl-2-methylpyrimidine diphosphate + 4-Methyl-5-(2-phosphooxyethyl)thiazole <=> Diphosphate + Thiamin monophosphate (R03223, EC 2.5.1.3). Catalysed by thiamine-phosphate pyrophosphorylase: CWI88_01225.
Menaquinone => Menaquinol. Menaquinone + H+ + NADH <=> Menaquinol + NAD+ (R02964, EC 1.6.5.2). Catalysed by NAD(P)H dehydrogenase (quinone): CWI88_12155; NAD(P)H dehydrogenase (quinone): CWI88_14280; NAD(P)H dehydrogenase (quinone): CWI88_19990.
NAD+ => NADP+. ATP + NAD+ <=> ADP + NADP+ (R00104, EC 2.7.1.23). Catalysed by NAD+ kinase: CWI88_05450.
Dihydrofolate <=> Folate. Dihydrofolate + NAD+ <=> Folate + NADH + H+ (R02235, EC 1.5.1.3). Catalysed by dihydrofolate reductase: CWI88_18720.
Folate => Tetrahydrofolate. Tetrahydrofolate + 2 NAD+ <=> Folate + 2 NADH + 2 H+ (R00937, EC 1.5.1.3). Catalysed by dihydrofolate reductase: CWI88_18720.
Tetrahydrofolate <=> THF-L-glutamate. ATP + Tetrahydrofolate + L-Glutamate <=> ADP + Orthophosphate + THF-L-glutamate (R00942, EC 6.3.2.17). Catalysed by dihydrofolate synthase / folylpolyglutamate synthase: CWI88_06610.
Folate => Tetrahydrofolate. Tetrahydrofolate + 2 NADP+ <=> Folate + 2 NADPH + 2 H+ (R00940, EC 1.5.1.3). Catalysed by dihydrofolate reductase: CWI88_18720.
Dihydrofolate <=> Folate. Dihydrofolate + NADP+ <=> Folate + NADPH + H+ (R02236, EC 1.5.1.3). Catalysed by dihydrofolate reductase: CWI88_18720.
UDP-glucuronate <=> UDP-D-galacturonate (R01385, EC 5.1.3.6). Catalysed by UDP-glucuronate 4-epimerase: CWI88_07955.
4-Amino-5-hydroxymethyl-2-methylpyrimidine => 4-Amino-2-methyl-5-(phosphooxymethyl)pyrimidine. ATP + 4-Amino-5-hydroxymethyl-2-methylpyrimidine <=> ADP + 4-Amino-2-methyl-5-(phosphooxymethyl)pyrimidine (R03471, EC 2.7.1.49). Catalysed by hydroxymethylpyrimidine/phosphomethylpyrimidine kinase: thiD.
5-(2-Hydroxyethyl)-4-methylthiazole => 4-Methyl-5-(2-phosphooxyethyl)thiazole. ATP + 5-(2-Hydroxyethyl)-4-methylthiazole <=> ADP + 4-Methyl-5-(2-phosphooxyethyl)thiazole (R04448, EC 2.7.1.50). Catalysed by hydroxyethylthiazole kinase: CWI88_07620.
Enzyme N6-(dihydrolipoyl)lysine <=> Enzyme N6-(lipoyl)lysine. Enzyme N6-(dihydrolipoyl)lysine + NAD+ <=> Enzyme N6-(lipoyl)lysine + NADH + H+ (R07618, EC 1.8.1.4). Catalysed by dihydrolipoyl dehydrogenase: lpdA (CWI88_18380).
Pyridoxal <=> Pyridoxal phosphate. ATP + Pyridoxal <=> ADP + Pyridoxal phosphate (R00174, EC 2.7.1.35). Catalysed by pyridoxine kinase: pdxK (CWI88_06280), CWI88_12750.
L-Methionine => S-Adenosyl-L-methionine. Orthophosphate + Diphosphate + S-Adenosyl-L-methionine <=> ATP + L-Methionine + H2O (R00177, EC 2.5.1.6). Catalysed by S-adenosylmethionine synthetase: metK (CWI88_03795).
Nicotinamide => Nicotinate. Nicotinamide + H2O <=> Nicotinate + Ammonia (R01268, EC 3.5.1.19). Catalysed by nicotinamidase/pyrazinamidase: CWI88_13500.
Nicotinate => Nicotinate D-ribonucleotide. Nicotinate D-ribonucleotide + Diphosphate + ADP + Orthophosphate <=> Nicotinate + 5-Phospho-alpha-D-ribose 1-diphosphate + ATP + H2O + H+ (R01724, EC 6.3.4.21). Catalysed by nicotinate phosphoribosyltransferase: pncB (CWI88_14560).
Cob(I)alamin => Cobamide coenzyme. ATP + Cob(I)alamin <=> Triphosphate + Cobamide coenzyme (R01492, EC 2.5.1.17). Catalysed by cob(I)alamin adenosyltransferase: cobO.
Pyridoxine <=> Pyridoxine phosphate. ATP + Pyridoxine <=> ADP + Pyridoxine phosphate (R01909, EC 2.7.1.35). Catalysed by pyridoxine kinase: pdxK, CWI88_12750.
L-Cysteine => [Enzyme]-S-sulfanylcysteine. [Enzyme]-cysteine + L-Cysteine <=> [Enzyme]-S-sulfanylcysteine + L-Alanine (R07460, EC 2.8.1.7). Catalysed by cysteine desulfurase: CWI88_05850.
Octanoic acid => [Lipoyl-carrier protein E2]-N6-octanoyl-L-lysine. ATP + Octanoic acid + Lipoyl-carrier protein E2 <=> [Lipoyl-carrier protein E2]-N6-octanoyl-L-lysine + AMP + Diphosphate (R12429, EC 6.3.1.20). Catalysed by lipoate---protein ligase: lplA (CWI88_19020).
7,8-Dihydrobiopterin => Tetrahydrobiopterin. Tetrahydrobiopterin + NADP+ <=> 7,8-Dihydrobiopterin + NADPH + H+ (R11765, EC 1.5.1.3). Catalysed by dihydrofolate reductase: CWI88_18720.
THF-polyglutamate <=> THF-polyglutamate. ATP + THF-polyglutamate(n) + L-Glutamate <=> ADP + Orthophosphate + THF-polyglutamate(n+1) (R04241, EC 6.3.2.17). Catalysed by dihydrofolate synthase / folylpolyglutamate synthase: CWI88_06610.

Other genes on the map
CWI88_02675: SCP2 domain-containing protein [K24843]

The pathway described above: Biosynthesis of cofactors - Enterobacter cancerogenus
KEGG pathway ecan01240

Modules complete in this genome
Riboflavin biosynthesis, plants and bacteria, GTP => riboflavin/FMN/FAD (M00125)
Tetrahydrofolate biosynthesis, GTP => THF (M00126)
Thiamine biosynthesis, prokaryotes, AIR (+ DXP/tyrosine) => TMP/TPP (M00127)
Adenine ribonucleotide biosynthesis, IMP => ADP,ATP (M00049)
De novo pyrimidine biosynthesis, glutamine (+ PRPP) => UMP (M00051)
Pyrimidine ribonucleotide biosynthesis, UMP => UDP/UTP,CDP/CTP (M00052)
NAD biosynthesis, aspartate => quinolinate => NAD (M00115)
Menaquinone biosynthesis, chorismate (+ polyprenyl-PP) => menaquinol (M00116)
Ubiquinone biosynthesis, prokaryotes, chorismate (+ polyprenyl-PP) => ubiquinol (M00117)
Glutathione biosynthesis, glutamate => glutathione (M00118)
Pantothenate biosynthesis, valine/L-aspartate => pantothenate (M00119)
Coenzyme A biosynthesis, pantothenate => CoA (M00120)
Heme biosynthesis, plants and bacteria, glutamate => heme (M00121)
Biotin biosynthesis, pimeloyl-ACP/CoA => biotin (M00123)
Pyridoxal phosphate biosynthesis, erythrose-4P => pyridoxal-P (M00124)
Pimeloyl-ACP biosynthesis, BioC-BioH pathway, malonyl-ACP => pimeloyl-ACP (M00572)
Siroheme biosynthesis, glutamyl-tRNA => siroheme (M00846)
Lipoic acid biosynthesis, plants and bacteria, octanoyl-ACP => dihydrolipoyl-E2/H (M00881)
Molybdenum cofactor biosynthesis, GTP => molybdenum cofactor (M00880)
Ubiquinone biosynthesis, O2-independent, prokaryotes, chorismate (+ polyprenyl-PP) => ubiquinol (M00989)
